Porphyrin and chlorophyll metabolism in Lactobacillus gasseri
Subsystem of Lactobacillus gasseri strain AL5 (Tjmoutinho/Lactobacillus), a genome-scale metabolic model of Lactobacillus gasseri. It holds 15 reactions and 1 gene.
The model file names no subsystems; reactions are grouped by the subsystem or pathway that their identifiers have in BiGG, VMH, KEGG or MetaCyc, so a group may be only a fragment of its pathway.

- ATP + L-Glutamate + tRNA-Glu → PPi + AMP + H+ + L-Glutamyl-tRNA-Glu in the cytosol. L-Glutamate:tRNA(Glu) ligase (AMP-forming) (EC 6.1.1.17, 6.1.1.24), encoded by 1596__SBML_DOT2SBML_DOT__peg_._459.
- 2 H2O + 4 fe3 → O2 + 4 H+ + 4 Fe2+ in the cytosol. Fe(II):oxygen oxidoreductase (EC 1.16.3.1), no gene assigned.
- Sirohydrochlorin + Fe2+ → 2 H+ + Siroheme in the cytosol. S-Adenosyl-L-methionine:uroporphyrin-III C-methyltransferase (EC 4.99.1.4), no gene assigned.
- Heme + 2 H+ → Protoporphyrin + Fe2+ in the cytosol. protoheme ferro-lyase (protoporphyrin-forming) (EC 4.99.1.1), no gene assigned.
- 6 H2O + 2 Protoporphyrin → 3 O2 + 2 ProtoporphyrinogenIX in the cytosol. Protoporphyrinogen-IX:oxygen oxidoreductase (EC 1.3.3.4), no gene assigned.
- 2 H2O + 2 CO2 + ProtoporphyrinogenIX → O2 + 2 H+ + CoproporphyrinogenIII in the cytosol. Coproporphyrinogen:oxygen oxidoreductase(decarboxylating) (EC 1.3.3.3), no gene assigned.
- 4 CO2 + CoproporphyrinogenIII → 4 H+ + UroporphyrinogenIII in the cytosol. Uroporphyrinogen-III carboxy-lyase (EC 4.1.1.37), no gene assigned.
- 2 S-Adenosyl-L-methionine + UroporphyrinogenIII → 2 S-Adenosyl-homocysteine + H+ + Precorrin 2 in the cytosol. S-Adenosyl-L-methionine:uroporphyrin-III C-methyltransferase (EC 2.1.1.107), no gene assigned.
- NAD + Precorrin 2 → NADH + 2 H+ + Sirohydrochlorin in the cytosol. S-Adenosyl-L-methionine:uroporphyrin-III C-methyltransferase (EC 1.3.1.76), no gene assigned.
- Nicotinate ribonucleotide + Dimethylbenzimidazole → H+ + Niacin + alpha-Ribazole 5'-phosphate in the cytosol. Nicotinate-nucleotide:dimethylbenzimidazole phospho-D-ribosyltransferase (EC 2.4.2.21), no gene assigned.
- H2O + alpha-Ribazole 5'-phosphate → Phosphate + alpha-Ribazole in the cytosol. alpha-ribazole 5-phosphate phosphatase (EC 3.1.3.73), no gene assigned.
- alpha-Ribazole + Adenosylcobinamide-GDP → H+ + GMP + Calomide in the cytosol. Adenosylcobalamin 5'-phosphate synthase (EC 2.7.8.26), no gene assigned.
- ATP + H+ + Cobinamide → Triphosphate + Adenosyl cobinamide in the cytosol. ATP:cobinamide Cobeta-adenosyltransferase (EC 2.5.1.17), no gene assigned.
- GTP + Adenosyl cobinamide → GDP + H+ + Adenosyl cobinamide phosphate in the cytosol. rxn04413 (EC 2.7.1.156), no gene assigned.
- GTP + Adenosyl cobinamide phosphate → PPi + H+ + Adenosylcobinamide-GDP in the cytosol. Adenosyl cobinamide phosphate guanyltransferase (EC 2.7.7.62), no gene assigned.